Cardiolipin Biosynthesis CL(11:0/i-15:0/22:0/24:0) (SMP0262398)

Organism: Mus musculus
Category: Metabolite Pathway / Metabolic

Reactions among these elements:
1. Dihydroxyacetone phosphate + NADH => Glycerol 3-phosphate + NAD; enzyme: Glycerol-3-phosphate dehydrogenase [NAD(+)], cytoplasmic (Gpd1)

Proteins:
Glycerol-3-phosphate dehydrogenase [NAD(+)], cytoplasmic (Gpd1, P13707); Glycerol-3-phosphate dehydrogenase [NAD(+)], cytoplasmic (Gpd1, Q5DTS5); 1-Acyl-sn-glycerol-3-phosphate acyltransferase epsilon (Agpat5, Q9D1E8); 1-acyl-sn-glycerol-3-phosphate acyltransferase epsilon (Agpat5, Q8CGN6); Phosphatidate cytidylyltransferase 2 (Cds2, Q99L43); Phosphatidate cytidylyltransferase 2 (Cds2, Q6NSU1); CDP-diacylglycerol--glycerol-3-phosphate 3-phosphatidyltransferase, mitochondrial (Pgs1, Q8BHF7); CDP-diacylglycerol--glycerol-3-phosphate 3-phosphatidyltransferase, mitochondrial (Pgs1, Q8R4R7); Phosphatidylglycerophosphatase and protein-tyrosine phosphatase 1 (Ptpmt1, Q66GT5); Phosphatidylglycerophosphatase and protein-tyrosine phosphatase 1 (Ptpmt1, Q9D622); Glycerol-3-phosphate acyltransferase; Cardiolipin synthase

Genes in the diagram:
Gpam, Crls1

Metabolites:
CDP-DG(22:0/24:0); Coenzyme A; Cytidine monophosphate; Cytidine triphosphate; Dihydroxyacetone phosphate; Glycerol 3-phosphate; Hydrogen Ion; Isopentadecanoyl-CoA; NAD; NADH; PG(16:0/16:0); Phosphate; Pyrophosphate; Undecanoyl-CoA; Water

Description:
Cardiolipin (CL) is an important component of the inner mitochondrial membrane where it constitutes about 20% of the total lipid composition. It is essential for the optimal function of numerous enzymes that are involved in mitochondrial energy metabolism (Wikipedia). Cardiolipin biosynthesis occurs mainly in the mitochondria, but there also exists an alternative synthesis route for CDP-diacylglycerol that takes place in the endoplasmic reticulum. This second route may supplement this pathway. All membrane-localized enzymes are coloured dark green in the image. First, dihydroxyacetone phosphate (or glycerone phosphate) from glycolysis is used by the cytosolic enzyme glycerol-3-phosphate dehydrogenase [NAD(+)] to synthesize sn-glycerol 3-phosphate. Second, the mitochondrial outer membrane enzyme glycerol-3-phosphate acyltransferase esterifies an acyl-group to the sn-1 position of sn-glycerol 3-phosphate to form 1-acyl-sn-glycerol 3-phosphate (lysophosphatidic acid or LPA). Third, the enzyme 1-acyl-sn-glycerol-3-phosphate acyltransferase converts LPA into phosphatidic acid (PA or 1,2-diacyl-sn-glycerol 3-phosphate) by esterifying an acyl-group to the sn-2 position of the glycerol backbone. PA is then transferred to the inner mitochondrial membrane to continue cardiolipin synthesis. Fourth, magnesium-dependent phosphatidate cytidylyltransferase catalyzes the conversion of PA into CDP-diacylglycerol. Fifth, CDP-diacylglycerol--glycerol-3-phosphate 3-phosphatidyltransferase synthesizes phosphatidylglycerophosphate (PGP). Sixth, phosphatidylglycerophosphatase and protein-tyrosine phosphatase dephosphorylates PGP to form phosphatidylglycerol (PG). Last, cardiolipin synthase catalyzes the synthesis of cardiolipin by transferring a phosphatidyl group from a second CDP-diacylglycerol to PG. It requires a divalent metal cation cofactor.

References:
PMID 3027100, PMID 3755721, PMID 3015943, PMID 1721057, PMID 16682971, PMID 16141072